Lactobacillus crispatus 125-2-CHN (Tjmoutinho/Lactobacillus): Ubiquinone and other terpenoid-quinone biosynthesis
Organism: Lactobacillus crispatus
7 reactions and 1 gene.
The model file names no subsystems; reactions are grouped by the subsystem or pathway that their identifiers have in BiGG, VMH, KEGG or MetaCyc, so a group may be only a fragment of its pathway.

reaction | equation | compartment | EC | gene rule | PMID
rxn00527_c: L-Tyrosine:2-oxoglutarate aminotransferase | 2-Oxoglutarate + L-Tyrosine <=> L-Glutamate + p-hydroxyphenylpyruvate | cytosol | 2.6.1.1, 2.6.1.5, 2.6.1.57 | 575595_._3_._peg_._731 | -
rxn03395_c: S-adenosyl-L-methionine:3-(all-trans-octaprenyl)benzene-1,2-diol 2-O-methyltransferase | S-Adenosyl-L-methionine + 2-Octaprenyl-6-hydroxyphenol => S-Adenosyl-homocysteine + H+ + 2-Octaprenyl-6-methoxyphenol | cytosol | 2.1.1.222 | - | -
rxn03893_c: all-trans-octaprenyl-diphosphate:4-hydroxybenzoate 3-octaprenyltransferase | 4-Hydroxybenzoate + Farnesylfarnesylgeraniol => PPi + H+ + 3-Octaprenyl-4-hydroxybenzoate | cytosol | 2.5.1.-, 2.5.1.39 | - | -
rxn03393_c: 3-octaprenyl-4-hydroxybenzoate carboxy-lyase | H+ + 3-Octaprenyl-4-hydroxybenzoate => CO2 + 2-Octaprenylphenol | cytosol | 4.1.1.- | - | -
rxn03397_c | S-Adenosyl-L-methionine + 2-Octaprenyl-6-methoxy-1,4-benzoquinone => S-Adenosyl-homocysteine + H+ + 2-Octaprenyl-3-methyl-6-methoxy-1,4-benzoquinone | cytosol | 2.1.1.201 | - | -
rxn04139_c: 2-Octaprenyl-3-methyl-6-methoxy-1,4-benzoquinone ,NADPH2:oxygen oxidoreductase | NADPH + O2 + H+ + 2-Octaprenyl-3-methyl-6-methoxy-1,4-benzoquinone => H2O + NADP + 2-Octaprenyl-3-methyl-5-hydroxy-6-methoxy-1,4-benzoquinone | cytosol | 1.14.13.- | - | -
rxn11946_c: 3-demethylubiquinone-9 3-o-methyltransferase | S-Adenosyl-L-methionine + 2-Octaprenyl-3-methyl-5-hydroxy-6-methoxy-1,4-benzoquinone => S-Adenosyl-homocysteine + H+ + Ubiquinone-8 | cytosol | 2.1.1.64 | - | -